Urea degradation in Chlamydomonas reinhardtii
Subsystem of iCre1355_mixo (FarukEfe/McMasterU-iGEM-2025-Modelling), a genome-scale metabolic model of Chlamydomonas reinhardtii. It holds 3 reactions and 3 genes.

1. allophanate hydrolase, mitochondria, EC 3.5.1.54
   Allophanate + H2O + 3 H+ → 2 CO2 + 2 Ammonium  (mitochondria)
   Genes: Cre08.g360100.t1.2

2. urea carboxylase, EC 6.3.4.6
   ATP + Urea + Bicarbonate → ADP + Phosphate + Allophanate + 2 H+  (cytosol)
   Genes: Cre08.g360050.t1.1 or Cre08.g360050.t2.1

3. allophanate hydrolase
   Allophanate + H2O + 3 H+ → 2 CO2 + 2 Ammonium  (cytosol)
   Genes: Cre08.g360100.t1.2